Geraniol degradation in Escherichia coli KTE94
Subsystem of AGORA2 Escherichia coli KTE94, a genome-scale metabolic model of Escherichia coli KTE94, version 2.01. It holds 4 reactions and 9 genes.

reaction | equation | compartment | EC | gene rule | PMID
geranyl-diphosphate diphosphate-lyase [(3R)-linalool-forming] | Geranyl diphosphate + H2O <-> (3R)-Linalool + Diphosphate | cytosol | - | WP_000424181.1 or WGW_RS18355 | -
geranial:NAD+ oxidoreductase | H2O + NAD+ + trans-Citral <-> Geranic acid + 2 H+ + NADH | cytosol | - | WP_001289178.1 or WGW_RS05605 or WP_000799956.1 | -
3-hydroxy-5-methylhex-4-enoyl-CoA:NAD+ oxidoreductase | 3-Hydroxy-5-methylhex-4-enoyl-CoA + NAD+ <-> 5-Methyl-3-oxo-4-hexenoyl-CoA + H+ + NADH | cytosol | - | WGW_RS03425 or WGW_RS11540 | -
3-hydroxy-3-(4-methylpent-3-en-1-yl)glutaryl-CoA acetate-lyase | 3-Hydroxy-3-(4-methylpent-3-en-1-yl)glutaryl-CoA <-> 7-Methyl-3-oxo-6-octenoyl-CoA + Acetate | cytosol | - | WGW_RS06660 or WP_000224714.1 | -

Genes: WP_000424181.1, WGW_RS18355, WP_001289178.1, WGW_RS05605, WP_000799956.1, WGW_RS03425, WGW_RS11540, WGW_RS06660, WP_000224714.1